model_1 (rafaefarrukh/BSc_Thesis): Arginine and proline metabolism
Organism: an organism or community that the file does not name
34 reactions and 46 genes.
The model file names no subsystems; reactions are grouped by the subsystem or pathway that their identifiers have in BiGG, VMH, KEGG or MetaCyc, so a group may be only a fragment of its pathway.

reaction | equation | compartment | EC | gene rule | PMID
ACODA: Acetylornithine deacetylase | N2-Acetyl-L-ornithine + H2O → Acetate + Ornithine | cytosol | 3.5.1.14, 3.5.1.16 | BHNFPM_00747 | -
OCBT: Ornithine carbamoyltransferase | Carbamoyl phosphate + Ornithine ⇌ L-Citrulline + H+ + Phosphate | cytosol | 2.1.3.3 | BHNFPM_01015 | -
ARGSS: Argininosuccinate synthase | L-Aspartate + ATP + L-Citrulline → AMP + N(omega)-(L-Arginino)succinate + H+ + Diphosphate | cytosol | 6.3.4.5 | BHNFPM_01010 or BHNFPM_03232 | -
ARGSL: Argininosuccinate lyase | N(omega)-(L-Arginino)succinate ⇌ L-Arginine + Fumarate | cytosol | 4.3.2.1 | BHNFPM_01010 or BHNFPM_03231 | -
ARGDC: Arginine decarboxylase | L-Arginine + H+ → Agmatine + CO2 | cytosol | 4.1.1.19 | BHNFPM_01876 | -
AGMT: Agmatinase | Agmatine + H2O → Putrescine + Urea | cytosol | 3.5.3.11 | BHNFPM_00771 or BHNFPM_04201 | -
PTRCAT1: Putrescine acetyltransferase | Acetyl-CoA + Putrescine → N Acetylputrescine + Coenzyme A + H+ | cytosol | 2.3.1.57 | BHNFPM_00367 or BHNFPM_01286 | -
APRTO2: N acetylputrescine oxygen oxireductase  deaminating | N Acetylputrescine + H2O + O2 → Hydrogen peroxide + N4 Acetylaminobutanal + Ammonium | cytosol | 1.4.3.4 | - | -
NABTNO: N4 AcetylaminobutanalNAD oxidoreductase | H2O + N4 Acetylaminobutanal + Nicotinamide adenine dinucleotide → 4 Acetamidobutanoate + 2 H+ + Nicotinamide adenine dinucleotide - reduced | cytosol | 1.2.1.3 | BHNFPM_00526 or BHNFPM_03431 | -
PTRCTA: Putrescine Transaminase | 2-Oxoglutarate + Putrescine → 4-Aminobutanal + L-Glutamate | cytosol | 2.6.1.29, 2.6.1.82 | BHNFPM_02133 | -
ABUTD: Aminobutyraldehyde dehydrogenase | 4-Aminobutanal + H2O + Nicotinamide adenine dinucleotide → 4-Aminobutanoate + 2 H+ + Nicotinamide adenine dinucleotide - reduced | cytosol | 1.2.1.-, 1.2.1.19, 1.2.1.3 | BHNFPM_00526 or BHNFPM_01082 or BHNFPM_01180 or BHNFPM_03431 | -
ABTA: 4-aminobutyrate transaminase | 4-Aminobutanoate + 2-Oxoglutarate → L-Glutamate + Succinic semialdehyde | cytosol | 2.6.1.19 | BHNFPM_02609 | -
ACGS: N-acetylglutamate synthase | Acetyl-CoA + L-Glutamate → N-Acetyl-L-glutamate + Coenzyme A + H+ | cytosol | 2.3.1.1 | BHNFPM_00251 or BHNFPM_00367 or BHNFPM_00444 or BHNFPM_01032 | -
ACGK: Acetylglutamate kinase | N-Acetyl-L-glutamate + ATP → N-Acetyl-L-glutamyl 5-phosphate + ADP | cytosol | 2.7.2.8 | BHNFPM_00445 | -
AGPR: N-acetyl-g-glutamyl-phosphate reductase | N-Acetyl-L-glutamate 5-semialdehyde + Nicotinamide adenine dinucleotide phosphate + Phosphate ⇌ N-Acetyl-L-glutamyl 5-phosphate + H+ + Nicotinamide adenine dinucleotide phosphate - reduced | cytosol | 1.2.1.38 | BHNFPM_00443 | -
ACOTA: Acetylornithine transaminase | N2-Acetyl-L-ornithine + 2-Oxoglutarate ⇌ N-Acetyl-L-glutamate 5-semialdehyde + L-Glutamate | cytosol | 2.6.1.11 | BHNFPM_00446 | -
GLU5K: Glutamate 5-kinase | ATP + L-Glutamate → ADP + L-Glutamate 5-phosphate | cytosol | 2.7.2.11 | BHNFPM_02467 | -
G5SD: Glutamate-5-semialdehyde dehydrogenase | L-Glutamate 5-phosphate + H+ + Nicotinamide adenine dinucleotide phosphate - reduced → L-Glutamate 5-semialdehyde + Nicotinamide adenine dinucleotide phosphate + Phosphate | cytosol | 1.2.1.41 | BHNFPM_02466 | -
G5SADs: L-glutamate 5-semialdehyde dehydratase (spontaneous) | L-Glutamate 5-semialdehyde → 1-Pyrroline-5-carboxylate + H2O + H+ | cytosol | - | none (spontaneous) | -
P5CD: 1-pyrroline-5-carboxylate dehydrogenase | 1-Pyrroline-5-carboxylate + 2 H2O + Nicotinamide adenine dinucleotide → L-Glutamate + H+ + Nicotinamide adenine dinucleotide - reduced | cytosol | 1.2.1.88, 1.5.1.12 | BHNFPM_03427 | -
ORNTA: Ornithine transaminase | 2-Oxoglutarate + Ornithine ⇌ L-Glutamate 5-semialdehyde + L-Glutamate | cytosol | 2.6.1.13 | BHNFPM_03426 | -
P5CR: Pyrroline-5-carboxylate reductase | 1-Pyrroline-5-carboxylate + 2 H+ + Nicotinamide adenine dinucleotide phosphate - reduced → Nicotinamide adenine dinucleotide phosphate + L-Proline | cytosol | 1.5.1.2 | BHNFPM_01544 or BHNFPM_02468 or BHNFPM_02807 | -
PRO1x: Proline oxidase  L proline  NAD | Nicotinamide adenine dinucleotide + L-Proline → 1-Pyrroline-5-carboxylate + 2 H+ + Nicotinamide adenine dinucleotide - reduced | cytosol | 1.5.1.2, 1.5.99.8 | BHNFPM_03516 | -
P5CRx: Pyrroline-5-carboxylate reductase(nadh) | 1-Pyrroline-5-carboxylate + 2 H+ + Nicotinamide adenine dinucleotide - reduced → Nicotinamide adenine dinucleotide + L-Proline | cytosol | 1.5.1.2, 1.5.99.8 | BHNFPM_01544 | -
SSALx: Succinate-semialdehyde dehydrogenase (NAD) | H2O + Nicotinamide adenine dinucleotide + Succinic semialdehyde → 2 H+ + Nicotinamide adenine dinucleotide - reduced + Succinate | cytosol | 1.2.1.16, 1.2.1.24 | BHNFPM_01393 | -
SSALy: Succinate-semialdehyde dehydrogenase (NADP) | H2O + Nicotinamide adenine dinucleotide phosphate + Succinic semialdehyde → 2 H+ + Nicotinamide adenine dinucleotide phosphate - reduced + Succinate | cytosol | 1.2.1.16, 1.2.1.79 | BHNFPM_01393 | -
SPMS: Spermidine synthase | S-Adenosylmethioninamine + Putrescine → 5-Methylthioadenosine + H+ + Spermidine | cytosol | 2.5.1.16 | BHNFPM_04202 | -
MTAN: Methylthioadenosine nucleosidase | 5-Methylthioadenosine + H2O → 5-Methylthio-D-ribose + Adenine | cytosol | 3.2.2.16, 3.2.2.9 | BHNFPM_00829 or BHNFPM_03029 | -
MTRK: 5-methylthioribose kinase | 5-Methylthio-D-ribose + ATP → 5-Methylthio-5-deoxy-D-ribose 1-phosphate + ADP + H+ | cytosol | 2.7.1.100 | BHNFPM_01805 | -
MTRI: 5-methylthioribose-1-phosphate isomerase | 5-Methylthio-5-deoxy-D-ribose 1-phosphate ⇌ 5-Methylthio-5-deoxy-D-ribulose 1-phosphate | cytosol | 5.3.1.23 | BHNFPM_01804 | -
MDRPD: 5-Methylthio-5-deoxy-D-ribulose 1-phosphate dehydratase | 5-Methylthio-5-deoxy-D-ribulose 1-phosphate → 2,3-diketo-5-methylthio-1-phosphopentane + H2O | cytosol | 4.2.1.109 | BHNFPM_01810 | -
ADMDC: Adenosylmethionine decarboxylase | S-Adenosyl-L-methionine + H+ → S-Adenosylmethioninamine + CO2 | cytosol | 4.1.1.50 | BHNFPM_02441 or BHNFPM_03197 | -
AMPTASEPG: Aminopeptidase (pro-gly) | H2O + L-Prolinylglycine → Glycine + L-Proline | cytosol | - | BHNFPM_03461 | -
CBPS: Carbamoyl-phosphate synthase (glutamine-hydrolysing) | 2 ATP + L-Glutamine + H2O + Bicarbonate → 2 ADP + Carbamoyl phosphate + L-Glutamate + 2 H+ + Phosphate | cytosol | 6.3.5.5 | BHNFPM_00447 or (BHNFPM_00448 and BHNFPM_01026) or (BHNFPM_01027 and BHNFPM_00447) or (BHNFPM_01966 and BHNFPM_01967) | -

Genes: BHNFPM_02609, BHNFPM_00526, BHNFPM_01082, BHNFPM_01180, BHNFPM_03431, BHNFPM_00445, BHNFPM_00251, BHNFPM_00367, BHNFPM_00444, BHNFPM_01032, BHNFPM_00747, BHNFPM_00446, BHNFPM_02441, BHNFPM_03197, BHNFPM_00771, BHNFPM_04201, BHNFPM_00443, BHNFPM_03461, BHNFPM_01876, BHNFPM_01010, BHNFPM_03231, BHNFPM_03232, BHNFPM_00447, BHNFPM_00448, BHNFPM_01026, BHNFPM_01027, BHNFPM_01966, BHNFPM_01967, BHNFPM_02466, BHNFPM_02467, BHNFPM_01810, BHNFPM_00829, BHNFPM_03029, BHNFPM_01804, BHNFPM_01805, BHNFPM_01015, BHNFPM_03426, BHNFPM_03427, BHNFPM_01544, BHNFPM_02468, BHNFPM_02807, BHNFPM_03516, BHNFPM_01286, BHNFPM_02133, BHNFPM_04202, BHNFPM_01393